# De Novo Triacylglycerol Biosynthesis TG(16:1(9Z)/22:1(13Z)/18:2(9Z,12Z)) (SMP0021410, PW022285)

Organism: Homo sapiens
Category: Metabolite Pathway / Metabolic

## Summary
A triglyceride (TG, triacylglycerol, TAG, or triacylglyceride) is an ester derived from glycerol and three fatty acids. Triglycerides are the main constituents of body fat in humans and other animals, as well as vegetable fat. They are also present in the blood to enable the bidirectional transference of adipose fat and blood glucose from the liver, and are a major component of human skin oils. (Wikipedia) De novo biosynthesis of triglycerides is also known as the phosphatidic acid pathway, and it is mainly associated with the liver and adipose tissue. All membrane-localized enzymes are coloured dark green in the image. First, dihydroxyacetone phosphate (or glycerone phosphate) from glycolysis is used by the cytosolic enzyme glycerol-3-phosphate dehydrogenase [NAD(+)] to synthesize sn-glycerol 3-phosphate. Second, the mitochondrial outer membrane enzyme glycerol-3-phosphate acyltransferase esterifies an acyl-group to the sn-1 position of sn-glycerol 3-phosphate to form 1-acyl-sn-glycerol 3-phosphate (lysophosphatidic acid or LPA). The next three steps are localized to the endoplasmic reticulum membrane. The enzyme 1-acyl-sn-glycerol-3-phosphate acyltransferase converts LPA into phosphatidic acid (1,2-diacyl-sn-glycerol 3-phosphate) by esterifying an acyl-group to the sn-2 position of the glycerol backbone. Next, magnesium-dependent phosphatidate phosphatase catalyzes the conversion of phosphatidic acid into diacylglycerol. Last, the enzyme diacylglycerol O-acyltransferase synthesizes triacylglycerol from diacylglycerol and a fatty acyl-CoA.

## Proteins
Glycerol-3-phosphate acyltransferase 1, mitochondrial (GPAM, Q9HCL2); Glycerol-3-phosphate dehydrogenase [NAD(+)], cytoplasmic (GPD1, P21695); 1-acyl-sn-glycerol-3-phosphate acyltransferase alpha (AGPAT1, Q99943); Diacylglycerol O-acyltransferase 1 (DGAT1, O75907); Phosphatidate phosphatase LPIN1 (LPIN1, Q14693)

## Metabolites
Coenzyme A; DG(16:1(9Z)/22:1(13Z)/0:0); Dihydroxyacetone phosphate; Erucoyl-CoA; Glycerol 3-phosphate; Hydrogen Ion; LPA(16:1(9Z)/0:0); Linoleoyl-CoA; NAD; NADH; PA(16:1(9Z)/22:1(13Z)); Palmitoleyl-CoA; Phosphate; TG(16:1(9Z)/22:1(13Z)/18:2(9Z,12Z)); Water

## Reactions and transport
1. NADH + Dihydroxyacetone phosphate + Hydrogen Ion => NAD + Glycerol 3-phosphate; catalyst: Glycerol-3-phosphate dehydrogenase [NAD(+)], cytoplasmic (GPD1)
2. Palmitoleyl-CoA + Glycerol 3-phosphate => Coenzyme A + LPA(16:1(9Z)/0:0); catalyst: Glycerol-3-phosphate acyltransferase 1, mitochondrial (GPAM)
3. LPA(16:1(9Z)/0:0) + Erucoyl-CoA => Coenzyme A + PA(16:1(9Z)/22:1(13Z)); catalyst: 1-acyl-sn-glycerol-3-phosphate acyltransferase alpha (AGPAT1)
4. Water + PA(16:1(9Z)/22:1(13Z)) => DG(16:1(9Z)/22:1(13Z)/0:0) + Phosphate; catalyst: Phosphatidate phosphatase LPIN1 (LPIN1)
5. Linoleoyl-CoA + DG(16:1(9Z)/22:1(13Z)/0:0) => Coenzyme A + TG(16:1(9Z)/22:1(13Z)/18:2(9Z,12Z)); catalyst: Diacylglycerol O-acyltransferase 1 (DGAT1)

## Linked pathways
Glycolysis via Dihydroxyacetone phosphate

## References
PMID 18238778, PMID 21873652, PMID 16214399, PMID 8944226, PMID 24549054, PMID 7772607, PMID 14702039, PMID 17974005